Path2Models BMID000000140809: Methane metabolism
Organism: Rickettsia prowazekii str. RpGvF24
7 reactions and 9 genes.
The model assigns no subsystems; reactions are grouped by the KEGG pathway of their KEGG reaction, so a group may be only a fragment of its pathway. Arrows are two-way because the pipeline did not curate directions.

1. (S)-malate:NAD+ oxidoreductase, EC 1.1.1.299, 1.1.1.37, 1.1.1.38
   H(+) + NADH(2-) + oxaloacetate ⇌ NAD(+) + (S)-malate  (intracellular)
   Genes: MA7_01825

2. acetyl-CoA:phosphate acetyltransferase, EC 2.3.1.8
   CoA + acetyl phosphate(2-) ⇌ acetyl-CoA(4-) + phosphate  (intracellular)
   Genes: MA7_00525

3. pyruvate:ferredoxin 2-oxidoreductase (CoA-acetylating), EC 1.2.7.-, 1.2.7.1
   H(+) + CO(2) + reduced ferredoxin + acetyl-CoA(4-) ⇌ CoA + oxidized ferredoxin + pyruvate  (intracellular)
   Genes: MA7_01270 or MA7_01275 or MA7_02230 or MA7_02535 or MA7_03895

4. ATP:acetate phosphotransferase, EC 2.7.2.1, 2.7.2.15
   acetyl phosphate(2-) + ADP ⇌ acetate + ATP  (intracellular)
   Genes: MA7_00530

5. 5,10-Methylenetetrahydrofolate:glycine hydroxymethyltransferase, EC 2.1.2.1
   (6R)-5,10-methylenetetrahydrofolate + H2O + glycine ⇌ L-serine + (6S)-5,6,7,8-tetrahydrofolate  (intracellular)
   Genes: MA7_03590

6. 5,10-methylenetetrahydromethanopterin:glycine hydroxymethyltransferase, EC 2.1.2.-, 2.1.2.1
   H2O + glycine + 5,10-methylenetetrahydromethanopterin(3-) ⇌ L-serine + 5,6,7,8-tetrahydromethanopterin(3-)  (intracellular)
   Genes: MA7_03590

7. L-Serine:glyoxylate aminotransferase, EC 2.6.1.45
   L-serine + glyoxylate ⇌ glycine + 3-hydroxypyruvate  (intracellular)
   Genes: MA7_03590